Alanine, aspartate and glutamate metabolism in Listeria monocytogenes serotype 1/2a str. 08-7669
Subsystem of 1196186.3 (emmamglass/PATHGENN), a genome-scale metabolic model of Listeria monocytogenes serotype 1/2a str. 08-7669. It holds 20 reactions and 29 genes.
The model file names no subsystems; reactions are grouped by the subsystem or pathway that their identifiers have in BiGG, VMH, KEGG or MetaCyc, so a group may be only a fragment of its pathway.
Identifiers like cthm:CFE_0449 are KEGG genes, often of other species, which seem to stand in for this genome's matching genes.

1. 2-Oxosuccinamate amidohydrolase (rxn24177_c), EC 3.5.1.-, 3.5.1.3
   2-Oxosuccinamate + H2O <-> NH3 + Oxaloacetate  (cytosol)
   Genes: cthm:CFE_0449 or lmn:LM5578_0327

2. 2-oxoglutarate-glutamate aminotransferase (rxn30355_c), EC 2.6.1.1
   2-Oxoglutarate + L-Aspartate <-> Oxaloacetate + L-Glutamate  (cytosol)
   Genes: lmn:LM5578_2098 or pfu:PF0522

3. Glutamate-Ammonia Ligase (rxn19836_c), EC 6.3.1.2
   NH3 + ATP + L-Glutamate -> ADP + Phosphate + L-Glutamine + H+  (cytosol)
   Genes: lmo:lmo1299

4. GLUN (rxn30680_c), EC 3.5.1.2, 3.5.1.38, 6.3.5.4
   H2O + L-Glutamine -> NH3 + L-Glutamate  (cytosol)
   Genes: lmo:lmo1835 or lmo:lmo1836 or haxi:HAALTHF_04080n

5. GLUDC (rxn34786_c), EC 4.1.1.15
   L-Glutamate + H+ -> GABA + CO2  (cytosol)
   Genes: lmn:LM5578_2629 or lmn:LM5578_2562 or lmn:LM5578_0480

6. Glutamate Dehydrogenase 2 (rxn27887_c), EC 1.4.1.3, 1.4.1.4
   H2O + NADP + L-Glutamate <-> NADPH + NH3 + 2-Oxoglutarate + H+  (cytosol)
   Genes: lmo:lmo0560 or lmn:LM5578_1933 or lmn:LM5578_1934 or mbj:KQ51_01037

7. 2-Oxoglutaramate amidohydrolase (rxn31885_c), EC 3.5.1.-, 3.5.1.111, 3.5.1.3
   2-Oxoglutaramate + H2O <-> NH3 + 2-Oxoglutarate  (cytosol)
   Genes: cthm:CFE_0449 or lmn:LM5578_0327

8. GOGAT (rxn27889_c), EC 1.4.1.13
   NADP + 2 L-Glutamate <-> NADPH + 2-Oxoglutarate + L-Glutamine + H+  (cytosol)
   Genes: lmn:LM5578_1933 or lmn:LM5578_1934

9. ALT (rxn38029_c), EC 2.6.1.2
   2-Oxoglutarate + L-Alanine <-> Pyruvate + L-Glutamate  (cytosol)
   Genes: lrn:CMV25_06685

10. L-Alanine:NAD+ oxidoreductase (deaminating) (rxn00278_c), EC 1.4.1.1
   H2O + NAD + L-Alanine <-> NADH + NH3 + Pyruvate + H+  (cytosol)
   Genes: lmn:LM5578_1725

11. Glucosamine--Fructose-6-Phosphate Aminotransferase (Isomerizing) (rxn32371_c), EC 2.6.1.16
   L-Glutamine + D-fructose-6-phosphate <-> L-Glutamate + D-Glucosamine phosphate  (cytosol)
   Genes: pseg:D3H65_15160 or lmn:LM5578_0806 or aar:Acear_2105

12. AS (rxn38046_c), EC 6.3.5.4
   H2O + ATP + L-Aspartate + L-Glutamine -> L-Asparagine + PPi + AMP + L-Glutamate + 2 H+  (cytosol)
   Genes: lmo:lmo1663

13. ASNN (rxn30618_c), EC 3.5.1.1, 3.5.1.38
   H2O + L-Asparagine -> NH3 + L-Aspartate  (cytosol)
   Genes: lec:LGMK_02530 or lmo:lmo1940

14. ARGSS (rxn27717_c), EC 6.3.4.5
   ATP + L-Aspartate + Citrulline -> PPi + AMP + 2 H+ + L-Argininosuccinate  (cytosol)
   Genes: lmn:LM5578_2292

15. 2-(Nomega-L-arginino)succinate arginine-lyase (fumarate-forming) (rxn27716_c), EC 4.3.2.1
   L-Argininosuccinate <-> L-Arginine + Fumarate  (cytosol)
   Genes: cbol:CGC65_22565 or lmn:LM5578_2293

16. L-Aspartate ammonia-lyase (rxn00347_c), EC 3.5.1.38, 4.3.1.1
   L-Aspartate <-> NH3 + Fumarate  (cytosol)
   Genes: nev:NTE_00759

17. L-ASPARTATE-OXIDASE-RXN (rxn32053_c), EC 1.4.3.16, 1.4.3.2
   H2O + O2 + L-Aspartate -> NH3 + H2O2 + Oxaloacetate  (cytosol)
   Genes: lmn:LM5578_2225

18. Succinate-Semialdehyde Dehydrogenase (Nad(P)+) (rxn32195_c), EC 1.2.1.16, 1.2.1.79
   4-Oxobutanoate + H2O + NADP <-> NADPH + Succinate + 2 H+  (cytosol)
   Genes: lmo:lmo0913

19. Succinate-semialdehyde dehydrogenase (rxn31894_c), EC 1.2.1.16, 1.2.1.24
   H2O + NAD + 4-Oxobutanoate <-> NADH + Succinate + 2 H+  (cytosol)
   Genes: lmo:lmo0913

20. (S)-1-Pyrroline-5-Carboxylate:Nadp+ Oxidoreductase (rxn00504_c), EC 1.5.1.12
   2 H2O + NADP + 1-Pyrroline-5-carboxylate -> NADPH + L-Glutamate + H+  (cytosol)